Transport in Escherichia coli (genome 562.13772)
Subsystem of BiGGr 562_13772, a genome-scale metabolic model of Escherichia coli (genome 562.13772). It holds 132 reactions and 101 genes.
The model file names no subsystems; reactions are grouped by the subsystem or pathway that their identifiers have in BiGG, VMH, KEGG or MetaCyc, so a group may be only a fragment of its pathway.

- N-Acetylmuramate [extracellular space] → N-Acetylmuramate [periplasm]. N-acetylmuramate transport via diffusion (extracellular to periplasm), encoded by CBFPGKDP_00029 or CBFPGKDP_00731 or CBFPGKDP_01265 or CBFPGKDP_02172.
- N-Acetylmuramate [periplasm] + phosphonatoenolpyruvate [cytosol] → N-acetyl-beta-muramate 6-phosphate [cytosol] + pyruvate [cytosol]. N-acetylmuramate transport via PEP:Pyr PTS (periplasm), encoded by CBFPGKDP_02397 and CBFPGKDP_02396 and CBFPGKDP_02395 and CBFPGKDP_02408.
- nitrate [periplasm] + ubiquinol-8 [cytosol] → H2O [periplasm] + nitrite [periplasm] + ubiquinone-8 [cytosol]. Nitrate reductase (Ubiquinol-8), encoded by CBFPGKDP_02161 and CBFPGKDP_02158 and CBFPGKDP_02160 and CBFPGKDP_02162 and CBFPGKDP_02159.
- 2 hydron [periplasm] + 3 menaquinol-8 [cytosol] + nitrite [periplasm] → 2 H2O [periplasm] + 3 menaquinone-8 [cytosol] + ammonium [periplasm]. Nitrite Reductase (Menaquinole-8, periplasm), encoded by CBFPGKDP_04298 and CBFPGKDP_04299 and CBFPGKDP_04300 and CBFPGKDP_04301.
- Periplasmic protein disulfide isomerase I (reduced) [periplasm] + menaquinone-8 [cytosol] → Periplasmic protein disulfide isomerase I (oxidized) [periplasm] + menaquinol-8 [cytosol]. DsbA protein reoxidation reaction (anaerobic), encoded by CBFPGKDP_01094 and CBFPGKDP_04067.
- 2 hydron [cytosol] + menaquinol-8 [cytosol] + nitrate [cytosol] → H2O [cytosol] + 2 hydron [periplasm] + menaquinone-8 [cytosol] + nitrite [cytosol]. Nitrate reductase (Menaquinol-8) (periplasm), encoded by (CBFPGKDP_01353 and CBFPGKDP_01354 and CBFPGKDP_01352 and CBFPGKDP_01351) or (CBFPGKDP_01140 and CBFPGKDP_01143 and CBFPGKDP_01142 and CBFPGKDP_01141).
- Coprogen [extracellular space] + hydron [periplasm] → Coprogen [periplasm] + hydron [cytosol]. Coprogen transport via ton system (extracellular), encoded by CBFPGKDP_01035 and CBFPGKDP_01166 and CBFPGKDP_03149 and CBFPGKDP_03150.
- ATP(4-) [cytosol] + Coprogen [periplasm] + H2O [cytosol] → ADP(3-) [cytosol] + Coprogen [cytosol] + hydron [cytosol] + phosphate [cytosol]. Coprogen transport via ABC system (periplasm), encoded by CBFPGKDP_04777 and CBFPGKDP_04779 and CBFPGKDP_04778.
- 2 hydron [cytosol] + nitrate [cytosol] + ubiquinol-8 [cytosol] → H2O [cytosol] + 2 hydron [periplasm] + nitrite [cytosol] + ubiquinone-8 [cytosol]. Nitrate reductase (Ubiquinol-8) (periplasm), encoded by (CBFPGKDP_01353 and CBFPGKDP_01354 and CBFPGKDP_01352 and CBFPGKDP_01351) or (CBFPGKDP_01140 and CBFPGKDP_01143 and CBFPGKDP_01142 and CBFPGKDP_01141).
- Fe-enterobactin [extracellular space] + hydron [periplasm] → Fe-enterobactin [periplasm] + hydron [cytosol]. Fe-enterobactin transport via ton system (extracellular), encoded by CBFPGKDP_00386 and CBFPGKDP_01166 and CBFPGKDP_03149 and CBFPGKDP_03150.
- ATP(4-) [cytosol] + Fe-enterobactin [periplasm] + H2O [cytosol] → ADP(3-) [cytosol] + Fe-enterobactin [cytosol] + hydron [cytosol] + phosphate [cytosol]. Fe-enterobactin transport via ABC system (periplasm), encoded by CBFPGKDP_00392 and CBFPGKDP_00395 and CBFPGKDP_00393 and CBFPGKDP_00391.
- hydron [periplasm] + thymidine [periplasm] ⇌ hydron [cytosol] + thymidine [cytosol]. thymidine transport in via proton symport (periplasm), encoded by GAP.
- adenosine [periplasm] + hydron [periplasm] ⇌ adenosine [cytosol] + hydron [cytosol]. adenosine transport in via proton symport (periplasm), encoded by GAP.
- cytidine [periplasm] + hydron [periplasm] ⇌ cytidine [cytosol] + hydron [cytosol]. cytidine transport in via proton symport (periplasm), encoded by GAP.
- Ferroxamine minus Fe(3) [periplasm] + hydron [periplasm] → Ferroxamine minus Fe(3) [extracellular space] + hydron [cytosol]. Ferroxamine (minus Fe3) secretion (to extracellular), no gene assigned.
- Fe(III)hydoxamate, unloaded [periplasm] + hydron [periplasm] → Fe(III)hydoxamate, unloaded [extracellular space] + hydron [cytosol]. Fe(III)hydroxamate unloaded secretion (extracellular), no gene assigned.
- Ferroxamine minus Fe(3) [cytosol] + hydron [periplasm] → Ferroxamine minus Fe(3) [periplasm] + hydron [cytosol]. Ferroxamine (minus Fe3) secretion (to periplasm), no gene assigned.
- Ferrichrome minus Fe(III) [cytosol] + hydron [periplasm] → Ferrichrome minus Fe(III) [periplasm] + hydron [cytosol]. Ferrichrome (minus Fe) secretion (to periplasm), no gene assigned.
- Ferrichrome minus Fe(III) [periplasm] + hydron [periplasm] → Ferrichrome minus Fe(III) [extracellular space] + hydron [cytosol]. Ferrichrome (minus Fe) secretion (to extracellular), no gene assigned.
- 2 hydron [periplasm] + nitrite [periplasm] + 3 ubiquinol-8 [cytosol] → 2 H2O [periplasm] + ammonium [periplasm] + 3 ubiquinone-8 [cytosol]. Nitrite Reductase (Ubiquinole-8, periplasm), encoded by CBFPGKDP_04298 and CBFPGKDP_04299 and CBFPGKDP_04300 and CBFPGKDP_04301.
- N-Acetyl-D-glucosamine(anhydrous)N-Acetylmuramyl-tripeptide [periplasm] + hydron [periplasm] → N-Acetyl-D-glucosamine(anhydrous)N-Acetylmuramyl-tripeptide [cytosol] + hydron [cytosol]. GlcNAc-anhMurNAc tripeptide transport in via proton symport (periplasm), encoded by CBFPGKDP_00259.
- N-Acetyl-D-glucosamine(anhydrous)N-Acetylmuramyl-tetrapeptide [periplasm] + hydron [periplasm] → N-Acetyl-D-glucosamine(anhydrous)N-Acetylmuramyl-tetrapeptide [cytosol] + hydron [cytosol]. GlcNAc-anhMurNAc tetrapeptide transport in via proton symport (periplasm), encoded by CBFPGKDP_00259.
- N-Acetyl-D-glucosamine(anhydrous)N-Acetylmuramic acid [periplasm] + hydron [periplasm] → N-Acetyl-D-glucosamine(anhydrous)N-Acetylmuramic acid [cytosol] + hydron [cytosol]. GlcNAc-anhMurNAc transport in via proton symport (periplasm), encoded by CBFPGKDP_00259.
- Coprogen unloaded (no Fe(III)) [cytosol] + hydron [periplasm] → Coprogen unloaded (no Fe(III)) [periplasm] + hydron [cytosol]. Coprogen unloaded secretion, no gene assigned.
- Coprogen unloaded (no Fe(III)) [periplasm] + hydron [periplasm] → Coprogen unloaded (no Fe(III)) [extracellular space] + hydron [cytosol]. Coprogen unloaded secretion (extracellular), no gene assigned.
- Ferrichrome [extracellular space] + hydron [periplasm] → Ferrichrome [periplasm] + hydron [cytosol]. Ferrichrome transport via ton system (extracellular), encoded by CBFPGKDP_01166 and CBFPGKDP_03149 and CBFPGKDP_03150 and CBFPGKDP_04776.
- ATP(4-) [cytosol] + Ferrichrome [periplasm] + H2O [cytosol] → ADP(3-) [cytosol] + Ferrichrome [cytosol] + hydron [cytosol] + phosphate [cytosol]. Ferrichrome transport via ABC system (periplasm), encoded by CBFPGKDP_04779 and CBFPGKDP_04778 and CBFPGKDP_04777.
- Aerobactin [extracellular space] + hydron [periplasm] → Aerobactin [periplasm] + hydron [cytosol]. Aerobactin transport via ton system (extracellular), no gene assigned.
- Aerobactin [periplasm] + ATP(4-) [cytosol] + H2O [cytosol] → ADP(3-) [cytosol] + Aerobactin [cytosol] + hydron [cytosol] + phosphate [cytosol]. Aerobactin transport via ABC system (periplasm), encoded by CBFPGKDP_04777 and CBFPGKDP_04779 and CBFPGKDP_04778.
- Fe(III)hydroxamate [extracellular space] + hydron [periplasm] → Fe(III)hydroxamate [periplasm] + hydron [cytosol]. Fe(III)hydroxamine transport via ton system (extracellular), encoded by CBFPGKDP_01166 and CBFPGKDP_03149 and CBFPGKDP_03150 and CBFPGKDP_04776.
- ATP(4-) [cytosol] + Fe(III)hydroxamate [periplasm] + H2O [cytosol] → ADP(3-) [cytosol] + Fe(III)hydroxamate [cytosol] + hydron [cytosol] + phosphate [cytosol]. Ferric-dicitrate transport via ABC system (periplasm), encoded by CBFPGKDP_04777 and CBFPGKDP_04778 and CBFPGKDP_04779.
- Fe(III)hydoxamate, unloaded [cytosol] + hydron [periplasm] → Fe(III)hydoxamate, unloaded [periplasm] + hydron [cytosol]. Fe(III)hydroxamate unloaded secretion, no gene assigned.
- Ferric 2,3-dihydroxybenzoylserine [extracellular space] + hydron [periplasm] → Ferric 2,3-dihydroxybenzoylserine [periplasm] + hydron [cytosol]. Ferric 2,3-dihydroxybenzoylserine transport via ton system (extracellular), encoded by (CBFPGKDP_01166 and CBFPGKDP_03149 and CBFPGKDP_03150 and CBFPGKDP_00604) or (CBFPGKDP_01166 and CBFPGKDP_03149 and CBFPGKDP_03150 and CBFPGKDP_02112).
- Generic ferrioxamine-Fe-III [extracellular space] + hydron [periplasm] → Generic ferrioxamine-Fe-III [periplasm] + hydron [cytosol]. Ferroxamine transport via ton system (extracellular), encoded by CBFPGKDP_04776 and CBFPGKDP_01166 and CBFPGKDP_03149 and CBFPGKDP_03150.
- ATP(4-) [cytosol] + Generic ferrioxamine-Fe-III [periplasm] + H2O [cytosol] → ADP(3-) [cytosol] + Generic ferrioxamine-Fe-III [cytosol] + hydron [cytosol] + phosphate [cytosol]. Ferroxamine transport via ABC system (periplasm), encoded by CBFPGKDP_04778 and CBFPGKDP_04779 and CBFPGKDP_04777.
- 2,3-diaminopropionate [periplasm] + hydron [periplasm] → 2,3-diaminopropionate [cytosol] + hydron [cytosol]. 2,3-diaminopropionate transport in via proton symport, no gene assigned.
- Fusidic acid [periplasm] + hydron [periplasm] → Fusidic acid [extracellular space] + hydron [cytosol]. Fusidic acid transport via TolC system, encoded by (CBFPGKDP_00288 and CBFPGKDP_03175 and CBFPGKDP_00287) or (CBFPGKDP_00288 and CBFPGKDP_03175 and CBFPGKDP_02440).
- Fusidic acid [extracellular space] ⇌ Fusidic acid [periplasm]. Fusidic acid transport via diffusion (extracellular to periplasm), encoded by CBFPGKDP_02172 or CBFPGKDP_00731 or CBFPGKDP_01265 or CBFPGKDP_00029.
- hydron [periplasm] + 3H-indole [periplasm] → hydron [cytosol] + 3H-indole [cytosol]. Indole transport via proton symport, irreversible (periplasm), encoded by CBFPGKDP_03300.
- hydron [periplasm] + 1-O-methyl-Beta-D-glucuronate [periplasm] → hydron [cytosol] + 1-O-methyl-Beta-D-glucuronate [cytosol]. 1-O-methyl-Beta-D-glucuronate transport via proton symport (periplasm), encoded by CBFPGKDP_01486.
- Fe(III)dicitrate [extracellular space] + hydron [periplasm] → Fe(III)dicitrate [periplasm] + hydron [cytosol]. Ferric-dicitrate transport via ton system (extracellular), encoded by GAP.
- ATP(4-) [cytosol] + Fe(III)dicitrate [periplasm] + H2O [cytosol] → ADP(3-) [cytosol] + 2 citrate(3-) [cytosol] + iron(3+) [cytosol] + hydron [cytosol] + phosphate [cytosol]. Iron transport from ferric-dicitrate via ABC system (periplasm), encoded by GAP.
- menaquinol-8 [cytosol] + nitrate [periplasm] → H2O [periplasm] + menaquinone-8 [cytosol] + nitrite [periplasm]. Nitrate reductase (Menaquinol-8) (periplasm), encoded by CBFPGKDP_02162 and CBFPGKDP_02159 and CBFPGKDP_02158.
- L-ascorbic acid [periplasm] + phosphonatoenolpyruvate [cytosol] → L-ascorbate-6-phosphate [cytosol] + pyruvate [cytosol]. L-ascorbate transport via PEP:Pyr PTS (periplasm), encoded by CBFPGKDP_04422 and CBFPGKDP_04420 and CBFPGKDP_02395 and CBFPGKDP_02396 and CBFPGKDP_04421.
- Maltotriose [extracellular space] → Maltotriose [periplasm]. Maltotriose transport via diffusion (extracellular to periplasm) irreversible, encoded by CBFPGKDP_04261.
- ATP(4-) [cytosol] + H2O [cytosol] + Maltotriose [periplasm] → ADP(3-) [cytosol] + hydron [cytosol] + Maltotriose [cytosol] + phosphate [cytosol]. Maltotriose transport via ABC system (periplasm), encoded by CBFPGKDP_04258 and CBFPGKDP_04260 and CBFPGKDP_04257 and CBFPGKDP_04256.
- Maltotetraose [extracellular space] → Maltotetraose [periplasm]. MaltotetraoseMaltotriose transport via diffusion (extracellular to periplasm) irreversible, encoded by CBFPGKDP_04261.
- ATP(4-) [cytosol] + H2O [cytosol] + Maltotetraose [periplasm] → ADP(3-) [cytosol] + hydron [cytosol] + Maltotetraose [cytosol] + phosphate [cytosol]. Maltotetraose transport via ABC system (periplasm), encoded by CBFPGKDP_04257 and CBFPGKDP_04256 and CBFPGKDP_04258 and CBFPGKDP_04260.
- Maltopentaose [extracellular space] → Maltopentaose [periplasm]. MaltopentaoseMaltotriose transport via diffusion (extracellular to periplasm) irreversible, encoded by CBFPGKDP_04261.
- ATP(4-) [cytosol] + H2O [cytosol] + Maltopentaose [periplasm] → ADP(3-) [cytosol] + hydron [cytosol] + Maltopentaose [cytosol] + phosphate [cytosol]. Maltopentaose transport via ABC system (periplasm), encoded by CBFPGKDP_04260 and CBFPGKDP_04256 and CBFPGKDP_04257 and CBFPGKDP_04258.
- Thiosulfate [extracellular space] ⇌ Thiosulfate [periplasm]. Thiosulfate transport via diffusion (extracellular to periplasm), encoded by CBFPGKDP_00029 or CBFPGKDP_00731 or CBFPGKDP_01265 or CBFPGKDP_02172.
- ATP(4-) [cytosol] + H2O [cytosol] + Thiosulfate [periplasm] → ADP(3-) [cytosol] + hydron [cytosol] + phosphate [cytosol] + Thiosulfate [cytosol]. Thiosulfate transport via ABC system (periplasm), encoded by (CBFPGKDP_02402 and CBFPGKDP_02401 and CBFPGKDP_02403 and CBFPGKDP_04132) or (CBFPGKDP_02401 and CBFPGKDP_02404 and CBFPGKDP_02403 and CBFPGKDP_02402).
- ATP(4-) [cytosol] + H2O [cytosol] + Cold adapted KDO(2)-lipid (A) [cytosol] → ADP(3-) [cytosol] + hydron [cytosol] + Cold adapted KDO(2)-lipid (A) [periplasm] + phosphate [cytosol]. Lipid (cold) A transport via ABC system (periplasm), encoded by CBFPGKDP_00716.
- ATP(4-) [cytosol] + H2O [cytosol] + Cold adapted KDO(2)-lipid (A) [periplasm] → ADP(3-) [cytosol] + hydron [cytosol] + Cold adapted KDO(2)-lipid (A) [extracellular space] + phosphate [cytosol]. Cold lipid A transport via ABC system (periplasm to extracellular), encoded by CBFPGKDP_04488 and CBFPGKDP_04487 and CBFPGKDP_03338 and CBFPGKDP_03340 and CBFPGKDP_03339 and CBFPGKDP_04685 and CBFPGKDP_00444.
- D-Methionine [extracellular space] ⇌ D-Methionine [periplasm]. D-methionine transport via diffusion (extracellular to periplasm), encoded by CBFPGKDP_00029 or CBFPGKDP_00731 or CBFPGKDP_01265 or CBFPGKDP_02172.
- ATP(4-) [cytosol] + H2O [cytosol] + D-Methionine [periplasm] → ADP(3-) [cytosol] + hydron [cytosol] + D-Methionine [cytosol] + phosphate [cytosol]. D-methionine transport via ABC system (periplasm), encoded by CBFPGKDP_04826 and CBFPGKDP_04827 and CBFPGKDP_04825.
- 1,4-alpha-D-glucan [extracellular space] → 1,4-alpha-D-glucan [periplasm]. 1,4-alpha-D-glucan transport via diffusion (extracellular to periplasm) irreversible, encoded by CBFPGKDP_04261.
- 1,4-alpha-D-glucan [periplasm] + ATP(4-) [cytosol] + H2O [cytosol] → 1,4-alpha-D-glucan [cytosol] + ADP(3-) [cytosol] + hydron [cytosol] + phosphate [cytosol]. 1,4-alpha-D-glucan transport via ABC system (periplasm), encoded by CBFPGKDP_04256 and CBFPGKDP_04258 and CBFPGKDP_04260 and CBFPGKDP_04257.
- L-alanine-D-glutamate-meso-2,6-diaminoheptanedioate-D-alanine [extracellular space] ⇌ L-alanine-D-glutamate-meso-2,6-diaminoheptanedioate-D-alanine [periplasm]. LalaDgluMdapDala (pentapeptide) transport via diffusion (extracellular to periplasm), encoded by CBFPGKDP_00029 or CBFPGKDP_00731 or CBFPGKDP_01265 or CBFPGKDP_02172.
- L-alanine-D-glutamate-meso-2,6-diaminoheptanedioate-D-alanine [periplasm] + ATP(4-) [cytosol] + H2O [cytosol] → L-alanine-D-glutamate-meso-2,6-diaminoheptanedioate-D-alanine [cytosol] + ADP(3-) [cytosol] + hydron [cytosol] + phosphate [cytosol]. Tetrapeptide (LalaDgluMdapDala) transport via ABC system (periplasm), encoded by (CBFPGKDP_01157 and CBFPGKDP_01161 and CBFPGKDP_01158 and CBFPGKDP_01159 and CBFPGKDP_01160) or (CBFPGKDP_02135 and CBFPGKDP_02138 and CBFPGKDP_02136 and CBFPGKDP_02137).
- L-alanine-D-glutamate-meso-2,6-diaminoheptanedioate [extracellular space] ⇌ L-alanine-D-glutamate-meso-2,6-diaminoheptanedioate [periplasm]. LalaDgluMdap (tripeptide) transport via diffusion (extracellular to periplasm), encoded by CBFPGKDP_00029 or CBFPGKDP_00731 or CBFPGKDP_01265 or CBFPGKDP_02172.
- L-alanine-D-glutamate-meso-2,6-diaminoheptanedioate [periplasm] + ATP(4-) [cytosol] + H2O [cytosol] → L-alanine-D-glutamate-meso-2,6-diaminoheptanedioate [cytosol] + ADP(3-) [cytosol] + hydron [cytosol] + phosphate [cytosol]. Tripeptide (LalaDgluMdap) transport via ABC system (periplasm), encoded by (CBFPGKDP_01159 and CBFPGKDP_01161 and CBFPGKDP_01158 and CBFPGKDP_01248 and CBFPGKDP_01160) or (CBFPGKDP_02135 and CBFPGKDP_02138 and CBFPGKDP_02136 and CBFPGKDP_02137) or (CBFPGKDP_01159 and CBFPGKDP_01161 and CBFPGKDP_01160 and CBFPGKDP_01158 and CBFPGKDP_01157).
- N-Acetyl-D-glucosamine(anhydrous)N-Acetylmuramic acid [extracellular space] ⇌ N-Acetyl-D-glucosamine(anhydrous)N-Acetylmuramic acid [periplasm]. GlcNAc-anhMurNAc transport via diffusion (extracellular to periplasm), encoded by CBFPGKDP_00029 or CBFPGKDP_00731 or CBFPGKDP_01265 or CBFPGKDP_02172.
- Undecaprenyl phosphate-4-amino-4-deoxy-L-arabinose [cytosol] → Undecaprenyl phosphate-4-amino-4-deoxy-L-arabinose [periplasm]. Transport (cytoplasm to periplasm), encoded by CBFPGKDP_02212 and CBFPGKDP_02211.
- 2-Acyl-sn-glycero-3-phosphoethanolamine (n-C12:0) [periplasm] → 2-Acyl-sn-glycero-3-phosphoethanolamine (n-C12:0) [cytosol]. 2-Acyl-sn-glycero-3-phosphoethanolamine (n-C12:0) transporter via facilitated diffusion (periplasm), encoded by CBFPGKDP_02796.
- 2-dodecanoyl-sn-glycerol 3-phosphate [periplasm] → 2-dodecanoyl-sn-glycerol 3-phosphate [cytosol]. 2-Acyl-sn-glycero-3-phosphatidate (n-C12:0) transporter via facilitated diffusion (periplasm), encoded by CBFPGKDP_02796.
- 2-Acyl-sn-glycero-3-phosphoglycerol (n-C18:0) [periplasm] → 2-Acyl-sn-glycero-3-phosphoglycerol (n-C18:0) [cytosol]. 2-Acyl-sn-glycero-3-phosphoglycerol (n-C18:0) transporter via facilitated diffusion (periplasm), encoded by CBFPGKDP_02796.
- 2-Acyl-sn-glycero-3-phosphoglycerol (n-C14:1) [periplasm] → 2-Acyl-sn-glycero-3-phosphoglycerol (n-C14:1) [cytosol]. 2-Acyl-sn-glycero-3-phosphoglycerol (n-C14:1) transporter via facilitated diffusion (periplasm), encoded by CBFPGKDP_02796.
- 2-Acyl-sn-glycero-3-phosphoglycerol (n-C16:1) [periplasm] → 2-Acyl-sn-glycero-3-phosphoglycerol (n-C16:1) [cytosol]. 2-Acyl-sn-glycero-3-phosphoglycerol (n-C16:1) transporter via facilitated diffusion (periplasm), encoded by CBFPGKDP_02796.
- 2-Acyl-sn-glycero-3-phosphoglycerol (n-C18:1) [periplasm] → 2-Acyl-sn-glycero-3-phosphoglycerol (n-C18:1) [cytosol]. 2-Acyl-sn-glycero-3-phosphoglycerol (n-C18:1) transporter via facilitated diffusion (periplasm), encoded by CBFPGKDP_02796.
- ATP(4-) [cytosol] + H2O [cytosol] + Phosphatidylglycerol (dihexadec-9-enoyl, n-C16:1) [cytosol] → ADP(3-) [cytosol] + hydron [cytosol] + Phosphatidylglycerol (dihexadec-9-enoyl, n-C16:1) [periplasm] + phosphate [cytosol]. Phosphatidylglycerol transport via ABC system (n-C16:1, periplasm), encoded by CBFPGKDP_00716.
- ATP(4-) [cytosol] + H2O [cytosol] + Phosphatidylglycerophosphate (didodecanoyl, n-C12:0) [cytosol] → ADP(3-) [cytosol] + hydron [cytosol] + Phosphatidylglycerophosphate (didodecanoyl, n-C12:0) [periplasm] + phosphate [cytosol]. Phosphatidylglycerophosphate transport via ABC system (n-C12:0, periplasm), encoded by CBFPGKDP_00716.
- ATP(4-) [cytosol] + H2O [cytosol] + Phosphatidylglycerophosphate (dihexadec-9-enoyl, n-C16:1) [cytosol] → ADP(3-) [cytosol] + hydron [cytosol] + Phosphatidylglycerophosphate (dihexadec-9-enoyl, n-C16:1) [periplasm] + phosphate [cytosol]. Phosphatidylglycerophosphate transport via ABC system (n-C16:1, periplasm), encoded by CBFPGKDP_00716.
- ATP(4-) [cytosol] + H2O [cytosol] + Phosphatidylglycerophosphate (dioctadec-11-enoyl, n-C18:1) [cytosol] → ADP(3-) [cytosol] + hydron [cytosol] + Phosphatidylglycerophosphate (dioctadec-11-enoyl, n-C18:1) [periplasm] + phosphate [cytosol]. Phosphatidylglycerophosphate transport via ABC system (n-C18:1, periplasm), encoded by CBFPGKDP_00716.
- ATP(4-) [cytosol] + H2O [cytosol] + 1,2-didodecanoyl-sn-glycerol 3-phosphate [cytosol] → ADP(3-) [cytosol] + hydron [cytosol] + 1,2-didodecanoyl-sn-glycerol 3-phosphate [periplasm] + phosphate [cytosol]. Phosphatidate transport via ABC system (n-C12:0, periplasm), encoded by CBFPGKDP_00716.
- ATP(4-) [cytosol] + H2O [cytosol] + 1,2-dioctadec-11-enoyl-sn-glycerol 3-phosphate [cytosol] → ADP(3-) [cytosol] + hydron [cytosol] + 1,2-dioctadec-11-enoyl-sn-glycerol 3-phosphate [periplasm] + phosphate [cytosol]. Phosphatidate transport via ABC system (n-C18:1, periplasm), encoded by CBFPGKDP_00716.
- 2-Acyl-sn-glycero-3-phosphoglycerol (n-C14:0) [periplasm] → 2-Acyl-sn-glycero-3-phosphoglycerol (n-C14:0) [cytosol]. 2-Acyl-sn-glycero-3-phosphoglycerol (n-C14:0) transporter via facilitated diffusion (periplasm), encoded by CBFPGKDP_02796.
- 2-Acyl-sn-glycero-3-phosphoglycerol (n-C16:0) [periplasm] → 2-Acyl-sn-glycero-3-phosphoglycerol (n-C16:0) [cytosol]. 2-Acyl-sn-glycero-3-phosphoglycerol (n-C16:0) transporter via facilitated diffusion (periplasm), encoded by CBFPGKDP_02796.
- ATP(4-) [cytosol] + H2O [cytosol] + Phosphatidylglycerol (dihexadecanoyl, n-C16:0) [cytosol] → ADP(3-) [cytosol] + hydron [cytosol] + Phosphatidylglycerol (dihexadecanoyl, n-C16:0) [periplasm] + phosphate [cytosol]. Phosphatidylglycerol transport via ABC system (n-C16:0, periplasm), encoded by CBFPGKDP_00716.
- ATP(4-) [cytosol] + H2O [cytosol] + Phosphatidylglycerophosphate (ditetradecanoyl, n-C14:0) [cytosol] → ADP(3-) [cytosol] + hydron [cytosol] + Phosphatidylglycerophosphate (ditetradecanoyl, n-C14:0) [periplasm] + phosphate [cytosol]. Phosphatidylglycerophosphate transport via ABC system (n-C14:0, periplasm), encoded by CBFPGKDP_00716.
- Maltohexaose [extracellular space] → Maltohexaose [periplasm]. Maltohexaose transport via diffusion (extracellular to periplasm) irreversible, encoded by CBFPGKDP_04261.
- ATP(4-) [cytosol] + H2O [cytosol] + Maltohexaose [periplasm] → ADP(3-) [cytosol] + hydron [cytosol] + Maltohexaose [cytosol] + phosphate [cytosol]. Maltohexaose transport via ABC system (periplasm), encoded by CBFPGKDP_04258 and CBFPGKDP_04256 and CBFPGKDP_04257 and CBFPGKDP_04260.
- 2,3-diaminopropionate [extracellular space] ⇌ 2,3-diaminopropionate [periplasm]. 2,3-diaminopropionate transport via diffusion, encoded by CBFPGKDP_00029 or CBFPGKDP_00731 or CBFPGKDP_01265 or CBFPGKDP_02172.
- 2 undecaprenyldiphospho-N-acetyl-(N-acetylglucosaminyl)muramoyl-L-alanyl-D-gamma-glutamyl-meso-2,6-diaminopimeloyl-D-alanyl-D-alanine(4-) [cytosol] → 2 hydron [cytosol] + Two linked disacharide pentapeptide murein units (uncrosslinked, middle of chain) [periplasm] + 2 ditrans,polycis-undecaprenyl diphosphate(3-) [cytosol]. Murein polymerizing transglycosylase, encoded by (CBFPGKDP_01003 and CBFPGKDP_04717 and CBFPGKDP_03347) or (CBFPGKDP_03515 and CBFPGKDP_01003 and CBFPGKDP_04717) or (CBFPGKDP_02498 and CBFPGKDP_01003 and CBFPGKDP_04717) or (CBFPGKDP_04775 and CBFPGKDP_01003 and CBFPGKDP_04717).
- Two linked disacharide pentapeptide murein units (uncrosslinked, middle of chain) [periplasm] + undecaprenyldiphospho-N-acetyl-(N-acetylglucosaminyl)muramoyl-L-alanyl-D-gamma-glutamyl-meso-2,6-diaminopimeloyl-D-alanyl-D-alanine(4-) [cytosol] → hydron [cytosol] + Three linked disacharide pentapeptide murein units (uncrosslinked, middle of chain) [periplasm] + ditrans,polycis-undecaprenyl diphosphate(3-) [cytosol]. Murein polymerizing transglycosylase 2 (three linked units), encoded by (CBFPGKDP_04775 and CBFPGKDP_01003 and CBFPGKDP_04717) or (CBFPGKDP_01003 and CBFPGKDP_04717 and CBFPGKDP_03347) or (CBFPGKDP_03515 and CBFPGKDP_01003 and CBFPGKDP_04717) or (CBFPGKDP_02498 and CBFPGKDP_01003 and CBFPGKDP_04717).
- D-glucopyranose [extracellular space] ⇌ D-glucopyranose [periplasm]. glucose transport via diffusion (extracellular to periplasm), encoded by CBFPGKDP_00029 or CBFPGKDP_00731 or CBFPGKDP_01265 or CBFPGKDP_02172.
- ATP(4-) [cytosol] + Core oligosaccharide lipid A [cytosol] + H2O [cytosol] → ADP(3-) [cytosol] + Core oligosaccharide lipid A [periplasm] + hydron [cytosol] + phosphate [cytosol]. Core oligosaccharide lipid A transport via ABC system (periplasm), encoded by CBFPGKDP_00716.
- ATP(4-) [cytosol] + Core oligosaccharide lipid A [periplasm] + H2O [cytosol] → ADP(3-) [cytosol] + Core oligosaccharide lipid A [extracellular space] + hydron [cytosol] + phosphate [cytosol]. Core oligosaccharide lipid A transport via ABC system (periplasm to extracellular), encoded by CBFPGKDP_00444 and CBFPGKDP_03339 and CBFPGKDP_04488 and CBFPGKDP_03340 and CBFPGKDP_03338 and CBFPGKDP_04685 and CBFPGKDP_04487.
- ATP(4-) [cytosol] + H2O [cytosol] + Phosphatidylethanolamine (ditetradec-7-enoyl, n-C14:1) [cytosol] → ADP(3-) [cytosol] + hydron [cytosol] + Phosphatidylethanolamine (ditetradec-7-enoyl, n-C14:1) [periplasm] + phosphate [cytosol]. Phosphatidylethanolamine transport via ABC system (n-C14:1, periplasm), encoded by CBFPGKDP_00716.
- ATP(4-) [cytosol] + H2O [cytosol] + Phosphatidylethanolamine (dihexadec-9enoyl, n-C16:1) [cytosol] → ADP(3-) [cytosol] + hydron [cytosol] + Phosphatidylethanolamine (dihexadec-9enoyl, n-C16:1) [periplasm] + phosphate [cytosol]. Phosphatidylethanolamine transport via ABC system (n-C16:1, periplasm), encoded by CBFPGKDP_00716.
- ATP(4-) [cytosol] + H2O [cytosol] + Phosphatidylglycerol (ditetradecanoyl, n-C14:0) [cytosol] → ADP(3-) [cytosol] + hydron [cytosol] + Phosphatidylglycerol (ditetradecanoyl, n-C14:0) [periplasm] + phosphate [cytosol]. Phosphatidylglycerol transport via ABC system (n-C14:0, periplasm), encoded by CBFPGKDP_00716.
- ATP(4-) [cytosol] + H2O [cytosol] + Phosphatidylglycerol (ditetradec-7-enoyl, n-C14:1) [cytosol] → ADP(3-) [cytosol] + hydron [cytosol] + Phosphatidylglycerol (ditetradec-7-enoyl, n-C14:1) [periplasm] + phosphate [cytosol]. Phosphatidylglycerol transport via ABC system (n-C14:1, periplasm), encoded by CBFPGKDP_00716.
- ATP(4-) [cytosol] + H2O [cytosol] + Phosphatidylglycerol (dioctadecanoyl, n-C18:0) [cytosol] → ADP(3-) [cytosol] + hydron [cytosol] + Phosphatidylglycerol (dioctadecanoyl, n-C18:0) [periplasm] + phosphate [cytosol]. Phosphatidylglycerol transport via ABC system (n-C18:0, periplasm), encoded by CBFPGKDP_00716.
- ATP(4-) [cytosol] + H2O [cytosol] + Phosphatidylglycerol (dioctadec-11-enoyl, n-C18:1) [cytosol] → ADP(3-) [cytosol] + hydron [cytosol] + Phosphatidylglycerol (dioctadec-11-enoyl, n-C18:1) [periplasm] + phosphate [cytosol]. Phosphatidylglycerol transport via ABC system (n-C18:1, periplasm), encoded by CBFPGKDP_00716.
- ATP(4-) [cytosol] + H2O [cytosol] + Phosphatidylglycerophosphate (ditetradec-7-enoyl, n-C14:1) [cytosol] → ADP(3-) [cytosol] + hydron [cytosol] + Phosphatidylglycerophosphate (ditetradec-7-enoyl, n-C14:1) [periplasm] + phosphate [cytosol]. Phosphatidylglycerophosphate transport via ABC system (n-C14:1, periplasm), encoded by CBFPGKDP_00716.
- ATP(4-) [cytosol] + H2O [cytosol] + Phosphatidylglycerophosphate (dihexadecanoyl, n-C16:0) [cytosol] → ADP(3-) [cytosol] + hydron [cytosol] + Phosphatidylglycerophosphate (dihexadecanoyl, n-C16:0) [periplasm] + phosphate [cytosol]. Phosphatidylglycerophosphate transport via ABC system (n-C16:0, periplasm), encoded by CBFPGKDP_00716.
- ATP(4-) [cytosol] + H2O [cytosol] + Phosphatidylglycerophosphate (dioctadecanoyl, n-C18:0) [cytosol] → ADP(3-) [cytosol] + hydron [cytosol] + Phosphatidylglycerophosphate (dioctadecanoyl, n-C18:0) [periplasm] + phosphate [cytosol]. Phosphatidylglycerophosphate transport via ABC system (n-C18:0, periplasm), encoded by CBFPGKDP_00716.
- ATP(4-) [cytosol] + H2O [cytosol] + Phosphatidylglycerol (didodecanoyl, n-C12:0) [cytosol] → ADP(3-) [cytosol] + hydron [cytosol] + Phosphatidylglycerol (didodecanoyl, n-C12:0) [periplasm] + phosphate [cytosol]. Phosphatidylglycerol transport via ABC system (n-C12:0, periplasm), encoded by CBFPGKDP_00716.
- ATP(4-) [cytosol] + H2O [cytosol] + Phosphatidylethanolamine (ditetradecanoyl, n-C14:0) [cytosol] → ADP(3-) [cytosol] + hydron [cytosol] + Phosphatidylethanolamine (ditetradecanoyl, n-C14:0) [periplasm] + phosphate [cytosol]. Phosphatidylethanolamine transport via ABC system (n-C14:0, periplasm), encoded by CBFPGKDP_00716.
- 2-Acyl-sn-glycero-3-phosphoethanolamine (n-C14:1) [periplasm] → 2-Acyl-sn-glycero-3-phosphoethanolamine (n-C14:1) [cytosol]. 2-Acyl-sn-glycero-3-phosphoethanolamine (n-C14:1) transporter via facilitated diffusion (periplasm), encoded by CBFPGKDP_02796.
- 2-Acyl-sn-glycero-3-phosphoethanolamine (n-C16:1) [periplasm] → 2-Acyl-sn-glycero-3-phosphoethanolamine (n-C16:1) [cytosol]. 2-Acyl-sn-glycero-3-phosphoethanolamine (n-C16:1) transporter via facilitated diffusion (periplasm), encoded by CBFPGKDP_02796.
- 2-hexadec-9-enoyl-sn-glycerol 3-phosphate [periplasm] → 2-hexadec-9-enoyl-sn-glycerol 3-phosphate [cytosol]. 2-Acyl-sn-glycero-3-phosphatidate (n-C16:1) transporter via facilitated diffusion (periplasm), encoded by CBFPGKDP_02796.
- 2-octadec-11-enoyl-sn-glycerol 3-phosphate [periplasm] → 2-octadec-11-enoyl-sn-glycerol 3-phosphate [cytosol]. 2-Acyl-sn-glycero-3-phosphatidate (n-C18:1) transporter via facilitated diffusion (periplasm), encoded by CBFPGKDP_02796.
- 2-Acyl-sn-glycero-3-phosphoglycerol (n-C12:0) [periplasm] → 2-Acyl-sn-glycero-3-phosphoglycerol (n-C12:0) [cytosol]. 2-Acyl-sn-glycero-3-phosphoglycerol (n-C12:0) transporter via facilitated diffusion (periplasm), encoded by CBFPGKDP_02796.
- ATP(4-) [cytosol] + H2O [cytosol] + 1,2-ditetradec-7-enoyl-sn-glycerol 3-phosphate [cytosol] → ADP(3-) [cytosol] + hydron [cytosol] + 1,2-ditetradec-7-enoyl-sn-glycerol 3-phosphate [periplasm] + phosphate [cytosol]. Phosphatidate transport via ABC system (n-C14:1, periplasm), encoded by CBFPGKDP_00716.
- ATP(4-) [cytosol] + H2O [cytosol] + 1,2-dihexadec-9-enoyl-sn-glycerol 3-phosphate [cytosol] → ADP(3-) [cytosol] + hydron [cytosol] + 1,2-dihexadec-9-enoyl-sn-glycerol 3-phosphate [periplasm] + phosphate [cytosol]. Phosphatidate transport via ABC system (n-C16:1, periplasm), encoded by CBFPGKDP_00716.
- ATP(4-) [cytosol] + H2O [cytosol] + 1,2-dioctadecanoyl-sn-glycerol 3-phosphate [cytosol] → ADP(3-) [cytosol] + hydron [cytosol] + 1,2-dioctadecanoyl-sn-glycerol 3-phosphate [periplasm] + phosphate [cytosol]. Phosphatidate transport via ABC system (n-C18:0, periplasm), encoded by CBFPGKDP_00716.
- ATP(4-) [cytosol] + H2O [cytosol] + Phosphatidylethanolamine (didodecanoyl, n-C12:0) [cytosol] → ADP(3-) [cytosol] + hydron [cytosol] + Phosphatidylethanolamine (didodecanoyl, n-C12:0) [periplasm] + phosphate [cytosol]. Phosphatidylethanolamine transport via ABC system (n-C12:0, periplasm), encoded by CBFPGKDP_00716.
- Periplasmic protein disulfide isomerase I (reduced) [periplasm] + ubiquinone-8 [cytosol] → Periplasmic protein disulfide isomerase I (oxidized) [periplasm] + ubiquinol-8 [cytosol]. DsbA protein reoxidation reaction (aerobic), encoded by CBFPGKDP_01094 and CBFPGKDP_04067.
- Protein disulfide isomerase II (oxidized) [periplasm] + Fused thiol:disulfide interchange protein (reduced) [cytosol] → Protein disulfide isomerase II (reduced) [periplasm] + Fused thiol:disulfide interchange protein (oxidized) [cytosol]. Thiol:disulfide reductase (DsbC), encoded by CBFPGKDP_02881 and CBFPGKDP_04361.
- 2-Acyl-sn-glycero-3-phosphoethanolamine (n-C18:1) [periplasm] → 2-Acyl-sn-glycero-3-phosphoethanolamine (n-C18:1) [cytosol]. 2-Acyl-sn-glycero-3-phosphoethanolamine (n-C18:1) transporter via facilitated diffusion (periplasm), encoded by CBFPGKDP_02796.
- 2-tetradecanoyl-sn-glycerol 3-phosphate [periplasm] → 2-tetradecanoyl-sn-glycerol 3-phosphate [cytosol]. 2-Acyl-sn-glycero-3-phosphatidate (n-C14:0) transporter via facilitated diffusion (periplasm), encoded by CBFPGKDP_02796.
- 2-hexadecanoyl-sn-glycerol 3-phosphate [periplasm] → 2-hexadecanoyl-sn-glycerol 3-phosphate [cytosol]. 2-Acyl-sn-glycero-3-phosphatidate (n-C16:0) transporter via facilitated diffusion (periplasm), encoded by CBFPGKDP_02796.
- 2-octadecanoyl-sn-glycerol 3-phosphate [periplasm] → 2-octadecanoyl-sn-glycerol 3-phosphate [cytosol]. 2-Acyl-sn-glycero-3-phosphatidate (n-C18:0) transporter via facilitated diffusion (periplasm), encoded by CBFPGKDP_02796.
- 2-tetradec-7-enoyl-sn-glycerol 3-phosphate [periplasm] → 2-tetradec-7-enoyl-sn-glycerol 3-phosphate [cytosol]. 2-Acyl-sn-glycero-3-phosphatidate (n-C14:1) transporter via facilitated diffusion (periplasm), encoded by CBFPGKDP_02796.
- ATP(4-) [cytosol] + H2O [cytosol] + Phosphatidylethanolamine (dioctadec-11-enoyl, n-C18:1) [cytosol] → ADP(3-) [cytosol] + hydron [cytosol] + Phosphatidylethanolamine (dioctadec-11-enoyl, n-C18:1) [periplasm] + phosphate [cytosol]. Phosphatidylethanolamine transport via ABC system (n-C18:1, periplasm), encoded by CBFPGKDP_00716.
- Fused thiol:disulfide interchange protein (reduced) [cytosol] + Periplasmic disulfide isomerase/thiol-disulphide oxidase (oxidized) [periplasm] → Fused thiol:disulfide interchange protein (oxidized) [cytosol] + Periplasmic disulfide isomerase/thiol-disulphide oxidase (reduced) [periplasm]. Thiol:disulfide reductase (DsbG), encoded by CBFPGKDP_00408 and CBFPGKDP_04361.
- 4-Amino-4-deoxy-L-arabinose modified core oligosaccharide lipid A [periplasm] + ATP(4-) [cytosol] + H2O [cytosol] → 4-Amino-4-deoxy-L-arabinose modified core oligosaccharide lipid A [extracellular space] + ADP(3-) [cytosol] + hydron [cytosol] + phosphate [cytosol]. Arabinose modified core oligosaccharide lipid A transport via ABC system (periplasm to extracellular), encoded by CBFPGKDP_04488 and CBFPGKDP_04487 and CBFPGKDP_03338 and CBFPGKDP_03340 and CBFPGKDP_03339 and CBFPGKDP_04685 and CBFPGKDP_00444.
- ATP(4-) [cytosol] + (enterobacterial common antigen)x4 core oligosaccharide lipid A [periplasm] + H2O [cytosol] → ADP(3-) [cytosol] + (enterobacterial common antigen)x4 core oligosaccharide lipid A [extracellular space] + hydron [cytosol] + phosphate [cytosol]. Enterobacterial common antigen (x4) core oligosaccharide lipid A transport via ABC system (periplasm to extracellular), encoded by CBFPGKDP_04488 and CBFPGKDP_04487 and CBFPGKDP_03338 and CBFPGKDP_03340 and CBFPGKDP_03339 and CBFPGKDP_04685 and CBFPGKDP_00444.
- ATP(4-) [cytosol] + Core oligosaccharide lipid A diphosphate [periplasm] + H2O [cytosol] → ADP(3-) [cytosol] + Core oligosaccharide lipid A diphosphate [extracellular space] + hydron [cytosol] + phosphate [cytosol]. Core oligosaccharide lipid A diphosphate transport via ABC system (periplasm to extracellular), encoded by CBFPGKDP_04488 and CBFPGKDP_04487 and CBFPGKDP_03338 and CBFPGKDP_03340 and CBFPGKDP_03339 and CBFPGKDP_04685 and CBFPGKDP_00444.
- ATP(4-) [cytosol] + 2-3-dihydroxybenzoylserine trimer-Fe-III [periplasm] + H2O [cytosol] → ADP(3-) [cytosol] + 2-3-dihydroxybenzoylserine trimer-Fe-III [cytosol] + hydron [cytosol] + phosphate [cytosol]. 23dhbsz3 Fe III transport via ABC system periplasm, encoded by CBFPGKDP_00391 and CBFPGKDP_00392 and CBFPGKDP_00393 and CBFPGKDP_00395.
- FAD [cytosol] → FAD [periplasm]. FAD transporter, periplasm, encoded by CBFPGKDP_01960.
- Poly-?-1,6-N-acetyl-D-glucosamine [cytosol] → Poly-?-1,6-N-acetyl-D-glucosamine [periplasm]. Transport of poly-?-1,6-N-acetyl-D-glucosamine (poly-?-1,6-N-acetyl-D-glucosamine synthase), encoded by CBFPGKDP_00958 and CBFPGKDP_00959.
- FAD [periplasm] ⇌ FAD [extracellular space]. FAD transport, outer membrane, encoded by CBFPGKDP_00029 or CBFPGKDP_02172 or CBFPGKDP_01265 or CBFPGKDP_00731.
- 1-O-methyl-Beta-D-glucuronate [extracellular space] ⇌ 1-O-methyl-Beta-D-glucuronate [periplasm]. 1-O-methyl-Beta-D-glucuronate via diffusion (extracellular), encoded by CBFPGKDP_01265 or CBFPGKDP_00029 or CBFPGKDP_02172 or CBFPGKDP_00731.
- FMN [cytosol] → FMN [periplasm]. FMN transporter, periplasm, encoded by CBFPGKDP_01960.
- FMN [periplasm] ⇌ FMN [extracellular space]. FMN transport, outer membrane, encoded by CBFPGKDP_00731 or CBFPGKDP_00029 or CBFPGKDP_02172 or CBFPGKDP_01265.
- manganese(2+) [cytosol] → manganese(2+) [periplasm]. manganese transport in via permease (no H+), encoded by CBFPGKDP_01689.
- ATP(4-) [cytosol] + H2O [cytosol] + (O16 antigen)x4 core oligosaccharide lipid A [periplasm] → ADP(3-) [cytosol] + hydron [cytosol] + (O16 antigen)x4 core oligosaccharide lipid A [extracellular space] + phosphate [cytosol]. O16 antigen (x4) core oligosaccharide lipid A transport via ABC system (periplasm to extracellular), encoded by CBFPGKDP_04488 and CBFPGKDP_04487 and CBFPGKDP_03338 and CBFPGKDP_03340 and CBFPGKDP_03339 and CBFPGKDP_04685 and CBFPGKDP_00444.
- ATP(4-) [cytosol] + Phosphoethanolamine KDO(2)-lipid (A) [periplasm] + H2O [cytosol] → ADP(3-) [cytosol] + Phosphoethanolamine KDO(2)-lipid (A) [extracellular space] + hydron [cytosol] + phosphate [cytosol]. Phosphoethanolamine lipid A transport via ABC system (periplasm to extracellular), encoded by CBFPGKDP_04488 and CBFPGKDP_04487 and CBFPGKDP_03338 and CBFPGKDP_03340 and CBFPGKDP_03339 and CBFPGKDP_04685 and CBFPGKDP_00444.
- O16 antigen undecaprenyl diphosphate [cytosol] → O16 antigen undecaprenyl diphosphate [periplasm]. O16 antigen (flippase, cytoplasm to periplasm), encoded by GAP.
- 1' Phosphoethanolamin lipidIVa [periplasm] → Periplasmic lipid A binding protein [periplasm] + 1' Phosphoethanolamin lipidIVa [extracellular space]. Phosphoethanolamine lipid IVa transport via vector periplasm to extracellular, encoded by CBFPGKDP_01296.

Genes: CBFPGKDP_00029, CBFPGKDP_00731, CBFPGKDP_01265, CBFPGKDP_02172, CBFPGKDP_02402, CBFPGKDP_02401, CBFPGKDP_02403, CBFPGKDP_04132, CBFPGKDP_02404, CBFPGKDP_02161, CBFPGKDP_02158, CBFPGKDP_02160, CBFPGKDP_02162, CBFPGKDP_02159, CBFPGKDP_01353, CBFPGKDP_01354, CBFPGKDP_01352, CBFPGKDP_01351, CBFPGKDP_01140, CBFPGKDP_01143, CBFPGKDP_01142, CBFPGKDP_01141, CBFPGKDP_04778, CBFPGKDP_04779, CBFPGKDP_04777, CBFPGKDP_00392, CBFPGKDP_00395, CBFPGKDP_00393, CBFPGKDP_00391, CBFPGKDP_04422, CBFPGKDP_04420, CBFPGKDP_02395, CBFPGKDP_02396, CBFPGKDP_04421, CBFPGKDP_01035, CBFPGKDP_01166, CBFPGKDP_03149, CBFPGKDP_03150, CBFPGKDP_00386, CBFPGKDP_04261, CBFPGKDP_00716, CBFPGKDP_04298, CBFPGKDP_04299, CBFPGKDP_04300, CBFPGKDP_04301, CBFPGKDP_01159, CBFPGKDP_01161, CBFPGKDP_01158, CBFPGKDP_01248, CBFPGKDP_01160, CBFPGKDP_02135, CBFPGKDP_02138, CBFPGKDP_02136, CBFPGKDP_02137, CBFPGKDP_01157, CBFPGKDP_00259, CBFPGKDP_04258, CBFPGKDP_04256, CBFPGKDP_04257, CBFPGKDP_04260, CBFPGKDP_04826, CBFPGKDP_04827, CBFPGKDP_04825, CBFPGKDP_04776, CBFPGKDP_02397, CBFPGKDP_02408, CBFPGKDP_02212, CBFPGKDP_02211, CBFPGKDP_02796, CBFPGKDP_00604, CBFPGKDP_02112, CBFPGKDP_01003, CBFPGKDP_04717, CBFPGKDP_03347, CBFPGKDP_03515, CBFPGKDP_02498, CBFPGKDP_04775, CBFPGKDP_01094, CBFPGKDP_04067, CBFPGKDP_02881, CBFPGKDP_04361, CBFPGKDP_00408, CBFPGKDP_04488, CBFPGKDP_04487, CBFPGKDP_03338, CBFPGKDP_03340, CBFPGKDP_03339, CBFPGKDP_04685, CBFPGKDP_00444, CBFPGKDP_00288, CBFPGKDP_03175, CBFPGKDP_00287, CBFPGKDP_02440, CBFPGKDP_01960, CBFPGKDP_00958, CBFPGKDP_00959, CBFPGKDP_03300, CBFPGKDP_01486, CBFPGKDP_01689, GAP, CBFPGKDP_01296